polyphosphate metabolism in an organism or community that the file does not name
Subsystem of CG (cumbof/muODE), a genome-scale metabolic model of an organism or community that the file does not name. It holds 3 reactions and 1 gene.

1. polyphosphate kinase, EC 2.7.4.1
   PPi + ATP <=> ADP + Triphosphate  (cytosol)
   Genes: CP102272_1_5076

2. Guanosine 3'-diphosphate 5'-triphosphate 5'-phosphohydrolase, EC 3.6.1.40
   H2O + Guanosine 5'-triphosphate,3'-diphosphate => Phosphate + H+ + Guanosine 3',5'-bis(diphosphate)  (cytosol)

3. polyphosphate kinase, EC 2.7.4.1
   Phosphate + ATP => PPi + ADP  (cytosol)
   Genes: CP102272_1_5076